One subsystem of Staphylococcus_aureus_subsp._aureus_N315_GCF_000009645.1 (wupeng1998/PEAR), a genome-scale metabolic model of Staphylococcus aureus subsp. aureus N315: 15 reactions and 13 genes.
The model file names no subsystems; reactions are grouped by the subsystem or pathway that their identifiers have in BiGG, VMH, KEGG or MetaCyc, so a group may be only a fragment of its pathway.

1. Dihydroxy-acid dehydratase (2,3-dihydroxy-3-methylbutanoate), EC 4.2.1.9
   (R)-2,3-Dihydroxy-3-methylbutanoate -> 3-Methyl-2-oxobutanoate + H2O  (cytosol)
   Genes: WP_001255780.1

2. 2-isopropylmalate synthase, EC 2.3.3.13
   3-Methyl-2-oxobutanoate + Acetyl-CoA + H2O -> 3-Carboxy-3-hydroxy-4-methylpentanoate + CoA + H+  (cytosol)
   Genes: WP_000619360.1 or WP_000094583.1

3. 2-isopropylmalate hydratase, EC 4.2.1.33, 4.2.1.35
   2-Isopropylmaleate + H2O <-> 3-Carboxy-3-hydroxy-4-methylpentanoate  (cytosol)
   Genes: WP_000531823.1 or WP_000718953.1

4. Valine transaminase, EC 2.6.1.42, 2.6.1.6
   2-Oxoglutarate + L-Valine <-> 3-Methyl-2-oxobutanoate + L-Glutamate  (cytosol)
   Genes: WP_000076036.1

5. Isoleucine transaminase, EC 2.6.1.42
   2-Oxoglutarate + L-Isoleucine <-> (S)-3-Methyl-2-oxopentanoate + L-Glutamate  (cytosol)
   Genes: WP_000076036.1

6. Leucine transaminase, EC 2.6.1.42, 2.6.1.6, 2.6.1.67
   2-Oxoglutarate + L-Leucine <-> 4-Methyl-2-oxopentanoate + L-Glutamate  (cytosol)
   Genes: WP_000076036.1

7. 3-isopropylmalate dehydratase, EC 4.2.1.33, 4.2.1.35
   3-Carboxy-2-hydroxy-4-methylpentanoate <-> 2-Isopropylmaleate + H2O  (cytosol)
   Genes: WP_000531823.1 or WP_000718953.1

8. L-threonine deaminase, EC 4.3.1.19
   L-Threonine -> 2-Oxobutanoate + Ammonium  (cytosol)
   Genes: WP_000210817.1 or WP_000216856.1

9. 2-aceto-2-hydroxybutanoate synthase, EC 2.2.1.6
   2-Oxobutanoate + H+ + Pyruvate -> (S)-2-Aceto-2-hydroxybutanoate + CO2  (cytosol)
   Genes: WP_000047811.1 and WP_000196911.1

10. Ketol-acid reductoisomerase (2-Acetolactate), EC 1.1.1.86
   (S)-2-Aceto-2-hydroxybutanoate + H+ + NADPH <-> (R)-2,3-Dihydroxy-3-methylpentanoate + NADP+  (cytosol)
   Genes: WP_000214552.1

11. Dihydroxy-acid dehydratase (2,3-dihydroxy-3-methylpentanoate), EC 4.2.1.9
   (R)-2,3-Dihydroxy-3-methylpentanoate -> (S)-3-Methyl-2-oxopentanoate + H2O  (cytosol)
   Genes: WP_001255780.1

12. Acyl CoA dehydrogenase  isobutyryl CoA, EC 1.3.99.2
   2 Isobutyryl-CoA + O2 -> 2 2-Methylprop-2-enoyl-CoA + 2 H2O  (cytosol)
   Genes: WP_000999205.1

13. 2-Oxo-4-methyl-3-carboxypentanoate decarboxylation, EC 1.1.1.85
   3-Carboxy-4-methyl-2-oxopentanoate + H+ -> 4-Methyl-2-oxopentanoate + CO2  (cytosol)
   Genes: none (spontaneous)

14. Acetolactate synthase, EC 2.2.1.6
   1198 H+ + 2396 Pyruvate -> 1198 (S)-2-Acetolactate + 1198 CO2  (cytosol)
   Genes: WP_000216856.1 or WP_000130149.1 or WP_000047811.1

15. Ketol-acid reductoisomerase (2,3-dihydroxy-3-methylbutanoate), EC 1.1.1.383, 1.1.1.86
   1198 (R)-2,3-Dihydroxy-3-methylbutanoate + 1198 NADP+ <-> 1198 (S)-2-Acetolactate + 1198 H+ + 1198 NADPH  (cytosol)
   Genes: WP_000214552.1

Subsystem: Valine, leucine, and isoleucine metabolism